Citric acid cycle in Eubacterium rectale ERR1022318
Subsystem of AGORA2 Eubacterium rectale ERR1022318, a genome-scale metabolic model of Eubacterium rectale ERR1022318, version 2.01. It holds 14 reactions and 5 genes.

- Citrate <=> cis-Aconitate + H2O in the cytosol. aconitase (half-reaction A, Citrate hydro-lyase) (EC 4.2.1.3), no gene assigned.
- cis-Aconitate + H2O <=> Isocitrate in the cytosol. aconitase (half-reaction B, Isocitrate hydro-lyase) (EC 4.2.1.3), no gene assigned.
- Isocitrate + NAD+ <=> 2-Oxoglutarate + CO2 + NADH in the cytosol. isocitrate dehydrogenase NAD (EC 1.1.1.41), no gene assigned.
- Isocitrate + NADP+ <=> 2-Oxoglutarate + CO2 + NADPH in the cytosol. isocitrate dehydrogenase (NADP) (EC 1.1.1.42), no gene assigned.
- Citrate + CoA + H+ <=> Acetyl-CoA + H2O + Oxaloacetate in the cytosol. Oxaloacetate synthase, reversible (EC 2.3.3.1, 2.3.3.3, 4.1.3.7), encoded by ERR1022318.contigs.RAST.CDS.249 or ERR1022318.contigs.RAST.CDS.2871.
- L-malate + NAD+ <=> H+ + NADH + Oxaloacetate in the cytosol. Malate Dehydrogenase (EC 1.1.1.299, 1.1.1.37), no gene assigned.
- ATP + Oxaloacetate <=> ADP + CO2 + Phosphoenolpyruvate in the cytosol. phosphoenolpyruvate carboxykinase (EC 4.1.1.49), encoded by ERR1022318.contigs.RAST.CDS.2919.
- FADH2 + Ubiquinone-8 <=> FAD + Ubiquinol-8 in the cytosol. succinate dehyrdogenase (EC 1.3.99.1), no gene assigned.
- Fumarate + Menaquinol 8 => Menaquinone 8 + Succinate in the cytosol. fumarate reductase (EC 1.3.99.1), no gene assigned.
- FAD + Succinate <=> FADH2 + Fumarate in the cytosol. succinate dehydrogenase (EC 1.3.5.2), no gene assigned.
- 2-Demethylmenaquinol 8 + Fumarate => 2-Demethylmenaquinone 8 + Succinate in the cytosol. fumarate reductase (EC 1.3.99.1), no gene assigned.
- Ubiquinone-8 + Succinate => Fumarate + Ubiquinol-8 in the cytosol. succinate dehydrogenase (irreversible) (EC 1.3.5.2), no gene assigned.
- Fumarate + Ubiquinol-8 => Ubiquinone-8 + Succinate in the cytosol. fumarate reductase (EC 1.3.99.1), no gene assigned.
- Fumarate + H2O <=> L-malate in the cytosol. Fumarase (EC 4.2.1.2), encoded by ERR1022318.contigs.RAST.CDS.384 or ERR1022318.contigs.RAST.CDS.385.